One subsystem of BiGGr 562_46747, a genome-scale metabolic model of Escherichia coli (genome 562.46747): 7 reactions and 8 genes.
The model file names no subsystems; reactions are grouped by the subsystem or pathway that their identifiers have in BiGG, VMH, KEGG or MetaCyc, so a group may be only a fragment of its pathway.

- (Z)-1,2-ethenediol + H2O + NAD(1-) => glycolate + 2 hydron + NADH(2-) in the cytosol. Glycolaldehyde dehydrogenase (EC 1.2.1.21), encoded by ELIBEJHI_02692.
- H2O + (6R)-5,10-methenyltetrahydrofolate <=> (6R)-10-formyltetrahydrofolate(2-) + hydron in the cytosol. methenyltetrahydrofolate cyclohydrolase (EC 1.5.1.15, 3.5.4.9), encoded by ELIBEJHI_04177.
- (6R)-10-formyltetrahydrofolate(2-) + H2O => formate + hydron + (6S)-5,6,7,8-tetrahydrofolate(2-) in the cytosol. formyltetrahydrofolate deformylase (EC 3.5.1.10), encoded by ELIBEJHI_02979.
- ATP(4-) + formate + (6S)-5,6,7,8-tetrahydrofolate(2-) => (6R)-10-formyltetrahydrofolate(2-) + ADP(3-) + phosphate in the cytosol. formate-tetrahydrofolate ligase (EC 6.3.4.3), no gene assigned.
- glycine + NAD(1-) + (6S)-5,6,7,8-tetrahydrofolate(2-) => CO2 + (6R)-5,10-methylenetetrahydrofolate(2-) + NADH(2-) + ammonium in the cytosol. Glycine Cleavage System (EC 1.4.4.2, 1.8.1.4, 2.1.2.10), encoded by ELIBEJHI_00907 and ELIBEJHI_00908 and ELIBEJHI_04644 and ELIBEJHI_00906.
- (6R)-5,10-methylenetetrahydrofolate(2-) + NADP(3-) <=> (6R)-5,10-methenyltetrahydrofolate + NADPH(4-) in the cytosol. methylenetetrahydrofolate dehydrogenase (NADP) (EC 1.5.1.5), encoded by ELIBEJHI_04177.
- H2O + (6R)-5,10-methenyltetrahydrofolate => (6S)-5-formyltetrahydrofolate(2-) + hydron in the cytosol. Aminomethyltransferase (EC 2.1.2.10), encoded by ELIBEJHI_01282.

Subsystem: Folate Metabolism